A KEGG organism pathway
Organism: Epidermidibacterium keratini (Prokaryotes > Bacteria > Actinomycetota > Epidermidibacterium) (part 8 of 8)
Projected from a reference pathway through KEGG orthologs, so not all of it need apply to this organism.

Further reactions:
* D-Glucose 6-phosphate <=> D-Fructose 6-phosphate (R00771, EC 5.3.1.9). Catalysed by glucose-6-phosphate isomerase: EK0264_18830.
* D-Glucose 6-phosphate <=> 1D-myo-Inositol 3-phosphate (R07324, EC 5.5.1.4). Catalysed by myo-inositol-1-phosphate synthase: EK0264_02590, EK0264_14850.
* Glutathione <=> Cys-Gly. Glutathione + H2O <=> Cys-Gly + L-Glutamate (R00494, EC 3.4.19.13). Catalysed by gamma-glutamyltranspeptidase / glutathione hydrolase: EK0264_03940, EK0264_10030.
* Cys-Gly <=> Glycine + L-Cysteine. Cys-Gly + H2O <=> L-Cysteine + Glycine (R00899, EC 3.4.11.1, 3.4.11.2). Catalysed by leucyl aminopeptidase: EK0264_02225; aminopeptidase N: pepN (EK0264_03250).
* Glutathione <=> (5-L-Glutamyl)-L-amino acid. Glutathione + L-Amino acid <=> Cys-Gly + (5-L-Glutamyl)-L-amino acid (R01262, EC 2.3.2.2). Catalysed by gamma-glutamyltranspeptidase / glutathione hydrolase: EK0264_03940, EK0264_10030.
* R-S-Glutathione <=> R-S-Cysteinylglycine. R-S-Glutathione + H2O <=> R-S-Cysteinylglycine + L-Glutamate (R03916, EC 2.3.2.2). Catalysed by gamma-glutamyltranspeptidase / glutathione hydrolase: EK0264_03940, EK0264_10030.
* R-S-Cysteinylglycine <=> S-Substituted L-cysteine. R-S-Cysteinylglycine + H2O <=> S-Substituted L-cysteine + Glycine (R04951, EC 3.4.11.1, 3.4.11.2). Catalysed by leucyl aminopeptidase: EK0264_02225; aminopeptidase N: pepN.
* Glutathione disulfide <=> Glutathione. Hydrogen peroxide + 2 Glutathione <=> Glutathione disulfide + 2 H2O (R00274, EC 1.11.1.9). Catalysed by glutathione peroxidase: EK0264_18175.
* Nitroalkane <=> Nitrite. Ethylnitronate + Oxygen + Reduced FMN <=> Acetaldehyde + Nitrite + FMN + H2O (R00025, EC 1.13.12.16). Catalysed by nitronate monooxygenase: EK0264_07750, EK0264_13565, EK0264_13605.
* 4-Hydroxy-2-oxoglutarate <=> Glyoxylate. 4-Hydroxy-2-oxoglutarate <=> Pyruvate + Glyoxylate (R00470, EC 4.1.3.42). Catalysed by 2-dehydro-3-deoxyphosphogluconate aldolase / (4S)-4-hydroxy-2-oxoglutarate aldolase: eda.
* L-Asparagine <=> L-Aspartate. L-Asparagine + H2O <=> L-Aspartate + Ammonia (R00485, EC 3.5.1.1). Catalysed by L-asparaginase: EK0264_08180.
* Formamide <=> Ammonia. Formamide + H2O <=> Formate + Ammonia (R00524, EC 3.5.1.49). Catalysed by formamidase: EK0264_18875.
* L-Asparagine <=> L-Aspartate. ATP + L-Aspartate + L-Glutamine + H2O <=> AMP + Diphosphate + L-Asparagine + L-Glutamate (R00578, EC 6.3.5.4). Catalysed by asparagine synthase (glutamine-hydrolysing): EK0264_00200, asnB (EK0264_02155).
* ITP <=> IMP. ITP + H2O <=> IMP + Diphosphate (R00720, EC 3.6.1.66). Catalysed by XTP/dITP diphosphohydrolase: rdgB.
* ITP <=> IDP. ATP + IDP <=> ADP + ITP (R00722, EC 2.7.4.6). Catalysed by nucleoside-diphosphate kinase: EK0264_03110.
* D-Sorbitol <=> D-Fructose. D-Sorbitol + NAD+ <=> D-Fructose + NADH + H+ (R00875, EC 1.1.1.14). Catalysed by L-iditol 2-dehydrogenase: EK0264_11150.
* Dolichyl phosphate D-mannose <=> GDP-mannose + Dolichyl phosphate. GDP-mannose + Dolichyl phosphate <=> GDP + Dolichyl phosphate D-mannose (R01009, EC 2.4.1.83). Catalysed by dolichol-phosphate mannosyltransferase: EK0264_10600.
* D-Ribose <=> D-Ribose 5-phosphate. ATP + D-Ribose <=> ADP + D-Ribose 5-phosphate (R01051, EC 2.7.1.15). Catalysed by ribokinase: EK0264_09315.
* O-Acetyl-L-homoserine <=> L-Homocysteine. O-Acetyl-L-homoserine + Hydrogen sulfide <=> L-Homocysteine + Acetate (R01287, EC 2.5.1.49). Catalysed by O-acetylhomoserine (thiol)-lyase: EK0264_03055, EK0264_10115, EK0264_12930.
* 5-Methylcytosine <=> Thymine. 5-Methylcytosine + H2O <=> Thymine + Ammonia (R01411, EC 3.5.4.1). Catalysed by cytosine/creatinine deaminase: EK0264_13655.
* Cob(I)alamin <=> Cobamide coenzyme. ATP + Cob(I)alamin <=> Triphosphate + Cobamide coenzyme (R01492, EC 2.5.1.17). Catalysed by cob(I)alamin adenosyltransferase: EK0264_16410; cob(I)alamin adenosyltransferase: cobO.
* Deoxycytidine <=> dCMP. dCMP + H2O <=> Deoxycytidine + Orthophosphate (R01664, EC 3.1.3.5). Catalysed by 5'-nucleotidase: EK0264_12375; 5'-nucleotidase: EK0264_13595.
* Pyridoxal <=> Pyridoxamine. Pyridoxamine + H2O + Oxygen <=> Pyridoxal + Ammonia + Hydrogen peroxide (R01710, EC 1.4.3.5). Catalysed by pyridoxamine 5'-phosphate oxidase: pdxH.
* Pyridoxal <=> Pyridoxine. Pyridoxine + Oxygen <=> Pyridoxal + Hydrogen peroxide (R01711, EC 1.4.3.5). Catalysed by pyridoxamine 5'-phosphate oxidase: pdxH.
* (R)-S-Lactoylglutathione <=> (R)-Lactate. (R)-S-Lactoylglutathione + H2O <=> Glutathione + (R)-Lactate (R01736, EC 3.1.2.6). Catalysed by hydroxyacylglutathione hydrolase: EK0264_01240.
* O-Acetyl-L-homoserine <=> L-Homoserine. Acetyl-CoA + L-Homoserine <=> CoA + O-Acetyl-L-homoserine (R01776, EC 2.3.1.31). Catalysed by homoserine O-acetyltransferase/O-succinyltransferase: EK0264_12320, EK0264_12925; homoserine O-succinyltransferase/O-acetyltransferase: metA.
* O-Acetyl-L-homoserine <=> L-Homocysteine. O-Acetyl-L-homoserine + Thiosulfate + Thioredoxin + H+ <=> L-Homocysteine + Sulfite + Thioredoxin disulfide + Acetate (R02026). Catalysed by cystathionine gamma-synthase: EK0264_12860, EK0264_14070; O-acetylhomoserine (thiol)-lyase: EK0264_03055, EK0264_10115, EK0264_12930.
* Imidazole-4-acetaldehyde <=> Imidazole-4-acetate. Imidazole-4-acetaldehyde + NAD+ + H2O <=> Imidazole-4-acetate + NADH + H+ (R04065, EC 1.2.1.3). Catalysed by aldehyde dehydrogenase (NAD+): EK0264_04455.
* N-Methylhistamine <=> Methylimidazole acetaldehyde. N-Methylhistamine + H2O + Oxygen <=> Methylimidazole acetaldehyde + Ammonia + Hydrogen peroxide (R04674, EC 1.4.3.4). Catalysed by monoamine oxidase: EK0264_02090.
* Nicotinamide-beta-riboside <=> Nicotinamide. Nicotinamide-beta-riboside + Orthophosphate <=> Nicotinamide + alpha-D-Ribose 1-phosphate (R02294, EC 2.4.2.1). Catalysed by purine-nucleoside phosphorylase: deoD.
* Nicotinamide-beta-riboside <=> Nicotinamide D-ribonucleotide. Nicotinamide D-ribonucleotide + H2O <=> Nicotinamide-beta-riboside + Orthophosphate (R02323, EC 3.1.3.5). Catalysed by 5'-nucleotidase: EK0264_12375; 5'-nucleotidase: EK0264_13595.
* Nicotinamide D-ribonucleotide <=> NAD+. NAD+ + H2O <=> AMP + Nicotinamide D-ribonucleotide (R00103, EC 3.6.1.22). Catalysed by NAD+ diphosphatase: nudC.
* Nicotinamide D-ribonucleotide <=> NAD+. ATP + Nicotinamide D-ribonucleotide <=> Diphosphate + NAD+ (R00137, EC 2.7.7.18). Catalysed by nicotinate-nucleotide adenylyltransferase: EK0264_02980.
* Nicotinamide D-ribonucleotide <=> Nicotinate D-ribonucleotide. Nicotinamide D-ribonucleotide + H2O <=> Nicotinate D-ribonucleotide + Ammonia (R02322, EC 3.5.1.42). Catalysed by nicotinamide-nucleotide amidase: EK0264_17620.
* Deoxycytidine <=> Deoxyuridine. Deoxycytidine + H2O <=> Deoxyuridine + Ammonia (R02485, EC 3.5.4.5). Catalysed by cytidine deaminase: EK0264_15170.
* Deoxyuridine <=> dUMP. ATP + Deoxyuridine <=> ADP + dUMP (R02099, EC 2.7.1.21). Catalysed by thymidine kinase: EK0264_18360.
* Deoxyuridine <=> dUMP. dUMP + H2O <=> Deoxyuridine + Orthophosphate (R02102, EC 3.1.3.5). Catalysed by 5'-nucleotidase: EK0264_12375; 5'-nucleotidase: EK0264_13595.
* Deoxyuridine <=> Uracil. Deoxyuridine + Orthophosphate <=> Uracil + 2-Deoxy-D-ribose 1-phosphate (R02484, EC 2.4.2.3, 2.4.2.4, 2.4.2.1). Catalysed by uridine phosphorylase: EK0264_16900; thymidine phosphorylase: EK0264_15175; purine-nucleoside phosphorylase: deoD.
* beta-D-Fructose 6-phosphate <=> alpha-D-Glucose 6-phosphate. alpha-D-Glucose 6-phosphate <=> beta-D-Fructose 6-phosphate (R02740, EC 5.3.1.9). Catalysed by glucose-6-phosphate isomerase: EK0264_18830.
* 2-Deoxy-D-ribose 5-phosphate <=> D-Glyceraldehyde 3-phosphate. 2-Deoxy-D-ribose 5-phosphate <=> D-Glyceraldehyde 3-phosphate + Acetaldehyde (R01066, EC 4.1.2.4). Catalysed by deoxyribose-phosphate aldolase: EK0264_08695.
* 2-Deoxy-D-ribose 5-phosphate <=> Deoxyribose. 2-Deoxy-D-ribose 5-phosphate + ADP <=> Deoxyribose + ATP (R02750, EC 2.7.1.15). Catalysed by ribokinase: EK0264_09315.
* 3-Oxoacyl-[acyl-carrier protein] <=> (3R)-3-Hydroxyacyl-[acyl-carrier protein]. (3R)-3-Hydroxyacyl-[acyl-carrier protein] + NADP+ <=> 3-Oxoacyl-[acyl-carrier protein] + NADPH + H+ (R02767, EC 1.1.1.100). Catalysed by 3-oxoacyl-[acyl-carrier protein] reductase: EK0264_03090, EK0264_06010, EK0264_07385, EK0264_10550, EK0264_10630, EK0264_14105.
* UDP-N-acetylmuramoyl-L-alanine <=> UDP-N-acetylmuramoyl-L-alanyl-D-glutamate. ATP + UDP-N-acetylmuramoyl-L-alanine + D-Glutamate <=> ADP + Orthophosphate + UDP-N-acetylmuramoyl-L-alanyl-D-glutamate (R02783, EC 6.3.2.9). Catalysed by UDP-N-acetylmuramoylalanine--D-glutamate ligase: murD (EK0264_01785).
* UDP-N-acetylmuramoyl-L-alanyl-gamma-D-glutamyl-L-lysine <=> UDPMurNAc(oyl-L-Ala-D-gamma-Glu-L-Lys-D-Ala-D-Ala). ATP + UDP-N-acetylmuramoyl-L-alanyl-gamma-D-glutamyl-L-lysine + D-Alanyl-D-alanine <=> ADP + Orthophosphate + UDPMurNAc(oyl-L-Ala-D-gamma-Glu-L-Lys-D-Ala-D-Ala) (R04573, EC 6.3.2.10). Catalysed by UDP-N-acetylmuramoyl-tripeptide--D-alanyl-D-alanine ligase: murF.
* UDPMurNAc(oyl-L-Ala-D-gamma-Glu-L-Lys-D-Ala-D-Ala) <=> MurAc(oyl-L-Ala-D-gamma-Glu-L-Lys-D-Ala-D-Ala)-diphospho-undecaprenol. UDPMurNAc(oyl-L-Ala-D-gamma-Glu-L-Lys-D-Ala-D-Ala) + di-trans,poly-cis-Undecaprenyl phosphate <=> UMP + MurAc(oyl-L-Ala-D-gamma-Glu-L-Lys-D-Ala-D-Ala)-diphospho-undecaprenol (R05629, EC 2.7.8.13). Catalysed by phospho-N-acetylmuramoyl-pentapeptide-transferase: EK0264_01790.
* MurAc(oyl-L-Ala-D-gamma-Glu-L-Lys-D-Ala-D-Ala)-diphospho-undecaprenol <=> Undecaprenyl-diphospho-N-acetylmuramoyl-(N-acetylglucosamine)-L-alanyl-gamma-D-glutamyl-L-lysyl-D-alanyl-D-alanine. MurAc(oyl-L-Ala-D-gamma-Glu-L-Lys-D-Ala-D-Ala)-diphospho-undecaprenol + UDP-N-acetyl-alpha-D-glucosamine <=> Undecaprenyl-diphospho-N-acetylmuramoyl-(N-acetylglucosamine)-L-alanyl-gamma-D-glutamyl-L-lysyl-D-alanyl-D-alanine + UDP (R05662, EC 2.4.1.227). Catalysed by UDP-N-acetylglucosamine--N-acetylmuramyl-(pentapeptide) pyrophosphoryl-undecaprenol N-acetylglucosamine transferase: murG.
* XTP <=> Xanthosine 5'-phosphate. XTP + H2O <=> Xanthosine 5'-phosphate + Diphosphate (R02720, EC 3.6.1.66). Catalysed by XTP/dITP diphosphohydrolase: rdgB.
* 5-Hydroxyindoleacetaldehyde <=> Serotonin. Serotonin + H2O + Oxygen <=> 5-Hydroxyindoleacetaldehyde + Ammonia + Hydrogen peroxide (R02908, EC 1.4.3.4). Catalysed by monoamine oxidase: EK0264_02090.
* Pantetheine <=> Pantetheine 4'-phosphate. ATP + Pantetheine <=> ADP + Pantetheine 4'-phosphate (R02971, EC 2.7.1.33). Catalysed by type I pantothenate kinase: EK0264_19020.
* UDP-N-acetylmuramoyl-L-alanine <=> UDP-N-acetylmuramate. ATP + UDP-N-acetylmuramate + L-Alanine <=> ADP + Orthophosphate + UDP-N-acetylmuramoyl-L-alanine (R03193, EC 6.3.2.8). Catalysed by UDP-N-acetylmuramate--alanine ligase: EK0264_01770.
* O-Acetyl-L-homoserine <=> L-Cystathionine. O-Acetyl-L-homoserine + L-Cysteine <=> L-Cystathionine + Acetate (R03217, EC 2.5.1.48). Catalysed by cystathionine gamma-synthase: EK0264_12860, EK0264_14070.
* 4-Trimethylammoniobutanal <=> 4-Trimethylammoniobutanoate. 4-Trimethylammoniobutanal + NAD+ + H2O <=> 4-Trimethylammoniobutanoate + NADH + H+ (R03283, EC 1.2.1.3). Catalysed by aldehyde dehydrogenase (NAD+): EK0264_04455.
* 2-Carboxy-2,5-dihydro-5-oxofuran-2-acetate <=> 3-Carboxy-cis,cis-muconate (R03307, EC 5.5.1.2). Catalysed by 3-carboxy-cis,cis-muconate cycloisomerase: EK0264_11280.
* 3-Carboxy-cis,cis-muconate <=> 3,4-Dihydroxybenzoate. 3,4-Dihydroxybenzoate + Oxygen <=> 3-Carboxy-cis,cis-muconate (R01631, EC 1.13.11.3). Catalysed by protocatechuate 3,4-dioxygenase, alpha subunit: pcaG (EK0264_11275); protocatechuate 3,4-dioxygenase, beta subunit: pcaH (EK0264_11270).
* 2-Carboxy-2,5-dihydro-5-oxofuran-2-acetate <=> 2-Oxo-2,3-dihydrofuran-5-acetate. 2-Carboxy-2,5-dihydro-5-oxofuran-2-acetate <=> 2-Oxo-2,3-dihydrofuran-5-acetate + CO2 (R03470, EC 4.1.1.44). Catalysed by 4-carboxymuconolactone decarboxylase: EK0264_06000, pcaC (EK0264_11285).
* 2',3'-Cyclic AMP <=> 3'-AMP. 2',3'-Cyclic AMP + H2O <=> 3'-AMP (R03537, EC 3.1.4.16). Catalysed by 2',3'-cyclic-nucleotide 2'-phosphodiesterase / 3'-nucleotidase: EK0264_16710.
* 3'-AMP <=> Adenosine. 3'-AMP + H2O <=> Adenosine + Orthophosphate (R01562, EC 3.1.3.6). Catalysed by 2',3'-cyclic-nucleotide 2'-phosphodiesterase / 3'-nucleotidase: EK0264_16710.
* 2',3'-Cyclic UMP <=> 3'-UMP. 2',3'-Cyclic UMP + H2O <=> 3'-UMP (R03538, EC 3.1.4.16). Catalysed by 2',3'-cyclic-nucleotide 2'-phosphodiesterase / 3'-nucleotidase: EK0264_16710.
* 3'-UMP <=> Uridine. 3'-UMP + H2O <=> Uridine + Orthophosphate (R01877, EC 3.1.3.6). Catalysed by 2',3'-cyclic-nucleotide 2'-phosphodiesterase / 3'-nucleotidase: EK0264_16710.
* Carbamate <=> Carbamoyl phosphate. ATP + Carbamate <=> ADP + Carbamoyl phosphate (R01395, EC 2.7.2.2, 6.3.5.5). Catalysed by carbamate kinase: EK0264_00865, arcC; carbamoyl-phosphate synthase large subunit: carB; carbamoyl-phosphate synthase small subunit: carA.
* D-Allose 6-phosphate <=> D-Allulose 6-phosphate (R09030, EC 5.3.1.6). Catalysed by ribose 5-phosphate isomerase B: EK0264_03240.
* L-Selenocysteine <=> L-Alanine + Hydrogen selenide. L-Selenocysteine + Reduced acceptor <=> Hydrogen selenide + L-Alanine + Acceptor (R03599, EC 4.4.1.16). Catalysed by cysteine desulfurase / selenocysteine lyase: sufS (EK0264_18770).
* Hydrogen selenide <=> Selenophosphoric acid. ATP + Hydrogen selenide + H2O <=> AMP + Selenophosphoric acid + Orthophosphate (R03595, EC 2.7.9.3). Catalysed by selenide, water dikinase: selD (EK0264_06320).
* Selenophosphoric acid <=> L-Selenocysteinyl-tRNA(Sec). L-Seryl-tRNA(Sec) + Selenophosphoric acid <=> L-Selenocysteinyl-tRNA(Sec) + Orthophosphate (R08219, EC 2.9.1.1). Catalysed by L-seryl-tRNA(Ser) seleniumtransferase: EK0264_06330.
* Aminoacetone <=> Methylglyoxal. Aminoacetone + H2O + Oxygen <=> Methylglyoxal + Ammonia + Hydrogen peroxide (R02529, EC 1.4.3.21, 1.4.3.4). Catalysed by monoamine oxidase: EK0264_02090; primary-amine oxidase: EK0264_01960, EK0264_14455.
* Phylloquinone <=> Phylloquinol. Phylloquinone + NADH + H+ <=> Phylloquinol + NAD+ (R03816, EC 1.6.5.2). Catalysed by NAD(P)H dehydrogenase (quinone): EK0264_06145; NAD(P)H dehydrogenase (quinone): wrbA; NAD(P)H dehydrogenase (quinone): EK0264_00875.
* Glutaminyl-tRNA <=> L-Glutamyl-tRNA(Gln). Glutaminyl-tRNA + L-Glutamate + Orthophosphate + ADP <=> L-Glutamyl-tRNA(Gln) + L-Glutamine + ATP + H2O (R03905, EC 6.3.5.7). Catalysed by aspartyl-tRNA(Asn)/glutamyl-tRNA(Gln) amidotransferase subunit A: EK0264_08830, EK0264_12945, gatA (EK0264_16790), EK0264_18085; aspartyl-tRNA(Asn)/glutamyl-tRNA(Gln) amidotransferase subunit B: gatB (EK0264_16800); aspartyl-tRNA(Asn)/glutamyl-tRNA(Gln) amidotransferase subunit C: gatC (EK0264_16785).
* 2',3'-Cyclic CMP <=> 3'-CMP. 2',3'-Cyclic CMP + H2O <=> 3'-CMP (R03929, EC 3.1.4.16). Catalysed by 2',3'-cyclic-nucleotide 2'-phosphodiesterase / 3'-nucleotidase: EK0264_16710.
* 3'-CMP <=> Cytidine. 3'-CMP + H2O <=> Cytidine + Orthophosphate (R02370, EC 3.1.3.6). Catalysed by 2',3'-cyclic-nucleotide 2'-phosphodiesterase / 3'-nucleotidase: EK0264_16710.
* 3-Hydroxyisovaleryl-CoA <=> 3-Methylcrotonyl-CoA. 3-Hydroxyisovaleryl-CoA <=> 3-Methylcrotonyl-CoA + H2O (R04137, EC 4.2.1.17). Catalysed by enoyl-CoA hydratase: EK0264_06175, EK0264_11445, EK0264_16685.
* (2S,3S)-3-Hydroxy-2-methylbutanoyl-CoA <=> 2-Methylbut-2-enoyl-CoA. (2S,3S)-3-Hydroxy-2-methylbutanoyl-CoA <=> 2-Methylbut-2-enoyl-CoA + H2O (R04204, EC 4.2.1.17). Catalysed by enoyl-CoA hydratase: EK0264_06175, EK0264_11445, EK0264_16685.
* 2-Methylbut-2-enoyl-CoA <=> (S)-2-Methylbutanoyl-CoA. (S)-2-Methylbutanoyl-CoA + Acceptor <=> 2-Methylbut-2-enoyl-CoA + Reduced acceptor (R03172, EC 1.3.8.5, 1.3.8.7). Catalysed by acyl-CoA dehydrogenase: EK0264_04335, EK0264_06090, EK0264_06215, EK0264_07465, EK0264_10020, EK0264_10265, EK0264_10775, EK0264_13220, EK0264_13535, EK0264_13960; short-chain 2-methylacyl-CoA dehydrogenase: EK0264_07800.
* 3-(3-Hydroxyphenyl)propanoic acid <=> 3-(2,3-Dihydroxyphenyl)propanoate. 3-(3-Hydroxyphenyl)propanoic acid + Oxygen + NADH + H+ <=> 3-(2,3-Dihydroxyphenyl)propanoate + H2O + NAD+ (R06786, EC 1.14.13.127). Catalysed by 3-(3-hydroxy-phenyl)propionate hydroxylase: EK0264_12225.
* Phenylpropanoate <=> cis-3-(Carboxy-ethyl)-3,5-cyclo-hexadiene-1,2-diol. Phenylpropanoate + Oxygen + NADH + H+ <=> cis-3-(Carboxy-ethyl)-3,5-cyclo-hexadiene-1,2-diol + NAD+ (R06782, EC 1.14.12.19). Catalysed by 3-phenylpropionate/trans-cinnamate dioxygenase ferredoxin reductase component: EK0264_02640, EK0264_06555, EK0264_17840.
* 5-Hydroxyindoleacetaldehyde <=> 5-Hydroxyindoleacetate. 5-Hydroxyindoleacetaldehyde + NAD+ + H2O <=> 5-Hydroxyindoleacetate + H+ + NADH (R04903, EC 1.2.1.3). Catalysed by aldehyde dehydrogenase (NAD+): EK0264_04455.
* 5-Hydroxykynurenamine <=> 4,6-Dihydroxyquinoline. 5-Hydroxykynurenamine + H2O + Oxygen <=> 4,6-Dihydroxyquinoline + Ammonia + Hydrogen peroxide + H2O (R04908, EC 1.4.3.4). Catalysed by monoamine oxidase: EK0264_02090.
* 5-Hydroxykynurenamine <=> 5-Hydroxykynurenine. 5-Hydroxykynurenamine + CO2 <=> 5-Hydroxykynurenine (R04909, EC 4.1.1.28). Catalysed by aromatic-L-amino-acid/L-tryptophan decarboxylase: EK0264_01535.
* L-Selenocysteine <=> L-Selenocystathionine. O-Phosphorylhomoserine + L-Selenocysteine <=> L-Selenocystathionine + Orthophosphate (R04944, EC 2.5.1.48). Catalysed by cystathionine gamma-synthase: EK0264_12860, EK0264_14070.
* L-Selenocystathionine <=> Selenohomocysteine. L-Selenocystathionine + H2O <=> Selenohomocysteine + Ammonia + Pyruvate (R04941, EC 4.4.1.13). Catalysed by cysteine-S-conjugate beta-lyase: EK0264_16475.
* Selenohomocysteine <=> L-Selenomethionine. Selenohomocysteine + 5-Methyltetrahydropteroyltri-L-glutamate <=> L-Selenomethionine + Tetrahydropteroyltri-L-glutamate (R09365, EC 2.1.1.13). Catalysed by 5-methyltetrahydrofolate--homocysteine methyltransferase: metH.
* L-Selenomethionine <=> Selenomethionyl-tRNA(Met). ATP + L-Selenomethionine + tRNA(Met) <=> AMP + Diphosphate + Selenomethionyl-tRNA(Met) (R04773, EC 6.1.1.10). Catalysed by methionyl-tRNA synthetase: metG (EK0264_13810).
* L-Selenocysteine <=> L-Selenocystathionine. O-Succinyl-L-homoserine + L-Selenocysteine <=> L-Selenocystathionine + Succinate (R04946, EC 2.5.1.48). Catalysed by cystathionine gamma-synthase: EK0264_12860, EK0264_14070.
* 2',3'-Cyclic GMP <=> Guanosine 3'-phosphate. 2',3'-Cyclic GMP + H2O <=> Guanosine 3'-phosphate (R05135, EC 3.1.4.16). Catalysed by 2',3'-cyclic-nucleotide 2'-phosphodiesterase / 3'-nucleotidase: EK0264_16710.
* Guanosine 3'-phosphate <=> Guanosine. Guanosine 3'-phosphate + H2O <=> Guanosine + Orthophosphate (R02148, EC 3.1.3.6). Catalysed by 2',3'-cyclic-nucleotide 2'-phosphodiesterase / 3'-nucleotidase: EK0264_16710.
* trans-3-Chloroacrylic acid <=> trans-3-Chloroallyl aldehyde. trans-3-Chloroallyl aldehyde + H2O <=> trans-3-Chloroacrylic acid + 2 H+ (R05237, EC 1.2.1.3). Catalysed by aldehyde dehydrogenase (NAD+): EK0264_04455.
* cis-3-Chloroacrylic acid <=> cis-3-Chloroallyl aldehyde. cis-3-Chloroallyl aldehyde + H2O <=> cis-3-Chloroacrylic acid + 2 H+ (R05238, EC 1.2.1.3). Catalysed by aldehyde dehydrogenase (NAD+): EK0264_04455.
* Chloroacetic acid <=> Chloroacetaldehyde. Chloroacetaldehyde + NAD+ + H2O <=> Chloroacetic acid + NADH + H+ (R05286, EC 1.2.1.3). Catalysed by aldehyde dehydrogenase (NAD+): EK0264_04455.
* Chloroacetic acid <=> Glycolate. Chloroacetic acid + H2O <=> Glycolate + Hydrochloric acid (R05287, EC 3.8.1.2, 3.8.1.3). Catalysed by 2-haloacid dehalogenase: EK0264_00870, EK0264_12435; haloacetate dehalogenase: EK0264_18260.
* Adipyl-CoA <=> 5-Carboxy-2-pentenoyl-CoA. Adipyl-CoA + FAD <=> 5-Carboxy-2-pentenoyl-CoA + FADH2 (R06943, EC 1.3.99.-). Catalysed by acyl-CoA dehydrogenase: EK0264_13295.
* 2-Chloromaleylacetate <=> 2-Maleylacetate. 2-Chloromaleylacetate + NADH <=> 2-Maleylacetate + NAD+ + Cl- (R05355, EC 1.3.1.32). Catalysed by maleylacetate reductase: EK0264_11160.
* cis-2-Chloro-4-carboxymethylenebut-2-en-1,4-olide <=> 2-Chloromaleylacetate. cis-2-Chloro-4-carboxymethylenebut-2-en-1,4-olide + H2O <=> 2-Chloromaleylacetate (R05511, EC 3.1.1.45). Catalysed by carboxymethylenebutenolidase: EK0264_03185.
* 4-Chlorophenol <=> 4-Chlorocatechol. 4-Chlorophenol + Oxygen + NADPH + H+ <=> 4-Chlorocatechol + NADP+ + H2O (R05441, EC 1.14.13.20). Catalysed by 2,4-dichlorophenol 6-monooxygenase: EK0264_03995, EK0264_08060, EK0264_11535.
* 4-Chlorocatechol <=> 5-Chloro-2-hydroxymuconic semialdehyde. 4-Chlorocatechol + Oxygen <=> 5-Chloro-2-hydroxymuconic semialdehyde (R05406, EC 1.13.11.2). Catalysed by catechol 2,3-dioxygenase: EK0264_02685; catechol 2,3-dioxygenase: EK0264_17430, EK0264_18045.
* Cobalt-precorrin 3 <=> Cobalt-precorrin 4. Cobalt-precorrin 3 + S-Adenosyl-L-methionine <=> Cobalt-precorrin 4 + S-Adenosyl-L-homocysteine (R05809, EC 2.1.1.131). Catalysed by precorrin-2 C20-methyltransferase / precorrin-3B C17-methyltransferase: EK0264_07645.
* L-Allothreonine <=> Glycine. L-Allothreonine <=> Glycine + Acetaldehyde (R06171, EC 4.1.2.48). Catalysed by threonine aldolase: EK0264_13245.
* (R)-Lipoate <=> Lipoyl-AMP. ATP + (R)-Lipoate <=> Diphosphate + Lipoyl-AMP (R07770, EC 6.3.1.20). Catalysed by lipoate---protein ligase: EK0264_04425.
* 4-Fluorocatechol <=> 3-Fluoro-cis,cis-muconate. 4-Fluorocatechol + Oxygen <=> 3-Fluoro-cis,cis-muconate (R08115, EC 1.13.11.1). Catalysed by catechol 1,2-dioxygenase: catA.
* 4-Fluoromuconolactone <=> 2-Maleylacetate. 4-Fluoromuconolactone + H2O <=> 2-Maleylacetate + Hydrofluoric acid (R08121, EC 3.1.1.45). Catalysed by carboxymethylenebutenolidase: EK0264_03185.
* Biotin sulfoxide <=> Biotin. Biotin sulfoxide + NADPH + H+ <=> Biotin + NADP+ + H2O (R10127, EC 1.-.-.-). Catalysed by biotin/methionine sulfoxide reductase: EK0264_09555.
* 2-Furoyl-CoA <=> S-(5-Hydroxy-2-furoyl)-CoA. 2-Furoyl-CoA + Acceptor + H2O <=> S-(5-Hydroxy-2-furoyl)-CoA + Reduced acceptor (R02987, EC 1.3.99.8). Catalysed by 2-furoyl-CoA dehydrogenase FAD binding subunit: EK0264_00850.
* (S)-2-Aminobutanoate <=> 2-Oxobutanoate. (S)-2-Aminobutanoate + 2-Oxoglutarate <=> 2-Oxobutanoate + L-Glutamate (R10991, EC 2.6.1.42). Catalysed by branched-chain amino acid aminotransferase: EK0264_12950, EK0264_17470.
* (R)-Lipoate <=> Enzyme N6-(lipoyl)lysine. ATP + (R)-Lipoate + [Lipoyl-carrier protein]-L-lysine <=> Protein N6-(lipoyl)lysine + AMP + Diphosphate (R11143, EC 6.3.1.20). Catalysed by lipoate---protein ligase: EK0264_04425.
* (R)-Lipoate <=> Lipoylprotein. ATP + (R)-Lipoate + Glycine cleavage system H <=> Lipoylprotein + AMP + Diphosphate (R12433, EC 6.3.1.20). Catalysed by lipoate---protein ligase: EK0264_04425.
* Dihydrolipoate <=> Dihydrolipoyl-AMP. ATP + Dihydrolipoate <=> Dihydrolipoyl-AMP + Diphosphate (R12434). Catalysed by lipoate---protein ligase: EK0264_04425.
* Bilirubin <=> Biliverdin. Bilirubin + Oxidised coenzyme F420-(gamma-Glu)n <=> Biliverdin + Reduced coenzyme F420-(gamma-Glu)n (R12481, EC 1.3.98.-). Catalysed by F420H(2)-dependent biliverdin reductase: EK0264_07710.
* Acyl-[acyl-carrier protein] + Malonyl-[acyl-carrier protein] <=> 3-Oxoacyl-[acyl-carrier protein] + CO2 + Acyl-carrier protein (R02768, EC 2.3.1.179). Catalysed by 3-oxoacyl-[acyl-carrier-protein] synthase II: EK0264_02565, EK0264_03370.

Other genes on the map:
* EK0264_13860: acyl-CoA desaturase [K00507; EC 1.14.19.1]
* atpB (EK0264_16355): F0F1 ATP synthase subunit A [K02108]
* EK0264_16365: F0F1 ATP synthase subunit B [K02109]
* atpE (EK0264_16360): ATP synthase F0 subunit C [K02110]
* EK0264_16375: F0F1 ATP synthase subunit alpha [K02111; EC 7.1.2.2, 7.2.2.1]
* atpD (EK0264_16385): F0F1 ATP synthase subunit beta [K02112; EC 7.1.2.2, 7.2.2.1]
* EK0264_16370: F0F1 ATP synthase subunit delta [K02113]
* EK0264_16390: F0F1 ATP synthase subunit epsilon [K02114]
* EK0264_16380: F0F1 ATP synthase subunit gamma [K02115]
* ctaD (EK0264_03925): cytochrome c oxidase subunit I [K02274; EC 7.1.1.9]
* EK0264_02140: cytochrome c oxidase subunit II [K02275; EC 7.1.1.9]
* EK0264_02110: cytochrome B [K02276; EC 7.1.1.9]
* EK0264_01800: penicillin-binding protein 2 [K03587; EC 3.4.16.4]
* EK0264_03220: FAD-dependent oxidoreductase [K03885; EC 1.6.5.9]
* EK0264_02115: c-type cytochrome [K03889; EC 7.1.1.8]
* EK0264_02120: Rieske 2Fe-2S domain-containing protein [K03890; EC 7.1.1.8]
* EK0264_02125: cytochrome b [K03891; EC 7.1.1.8]
* EK0264_09195: penicillin-binding protein 2 [K05364]
* EK0264_15010: D-alanyl-D-alanine carboxypeptidase [K07258; EC 3.4.16.4]
* dacB (EK0264_12315): D-alanyl-D-alanine carboxypeptidase/D-alanyl-D-alanine-endopeptidase [K07259; EC 3.4.16.4, 3.4.21.-]
* EK0264_15870: peptidase M15 [K07260; EC 3.4.17.14]
* EK0264_08625: alcohol dehydrogenase catalytic domain-containing protein [K22969; EC 1.1.1.47]
* EK0264_02135: cytochrome c oxidase subunit 4 [K27109; EC 7.1.1.9]

The pathway described above: Metabolic pathways - Epidermidibacterium keratini
KEGG pathway eke01100

Modules complete in this genome:
* Valine/isoleucine biosynthesis, pyruvate => valine / 2-oxobutanoate => isoleucine (M00019)
* Serine biosynthesis, glycerate-3P => serine (M00020)
* Cysteine biosynthesis, serine => cysteine (M00021)
* Phenylalanine biosynthesis, chorismate => phenylpyruvate => phenylalanine (M00024)
* Tyrosine biosynthesis, chorismate => HPP => tyrosine (M00025)
* Histidine biosynthesis, PRPP => histidine (M00026)
* Ornithine biosynthesis, glutamate => ornithine (M00028)
* De novo purine biosynthesis, PRPP + glutamine => IMP (M00048)
* Adenine ribonucleotide biosynthesis, IMP => ADP,ATP (M00049)
* Guanine ribonucleotide biosynthesis, IMP => GDP,GTP (M00050)
* Pyrimidine ribonucleotide biosynthesis, UMP => UDP/UTP,CDP/CTP (M00052)
* beta-Oxidation, acyl-CoA synthesis (M00086)
* NADH:quinone oxidoreductase, prokaryotes (M00144)
* Citrate cycle, first carbon oxidation, oxaloacetate => 2-oxoglutarate (M00010)
* Citrate cycle, second carbon oxidation, 2-oxoglutarate => oxaloacetate (M00011)
* Glycolysis, core module involving three-carbon compounds (M00002)
* Gluconeogenesis, oxaloacetate => fructose-6P (M00003)
* Pentose phosphate pathway (Pentose phosphate cycle) (M00004)
* PRPP biosynthesis, ribose-5P => PRPP (M00005)
* Pentose phosphate pathway, oxidative phase, glucose-6P => ribulose-5P (M00006)
* Pentose phosphate pathway, non-oxidative phase, fructose-6P => ribose-5P (M00007)
* Citrate cycle (TCA cycle, Krebs cycle) (M00009)
* Proline biosynthesis, glutamate => proline (M00015)
* Lysine biosynthesis, succinyl-DAP pathway, aspartate => lysine (M00016)
* Methionine biosynthesis, aspartate => homoserine => methionine (M00017)
* Threonine biosynthesis, aspartate => homoserine => threonine (M00018)
* Coenzyme A biosynthesis, pantothenate => CoA (M00120)
* Cobalamin biosynthesis, cobyrinate a,c-diamide => cobalamin (M00122)
* Biotin biosynthesis, pimeloyl-ACP/CoA => biotin (M00123)
* Lycopene biosynthesis, geranylgeranyl-PP => lycopene (M00097)
* Propanoyl-CoA metabolism, propanoyl-CoA => succinyl-CoA (M00741)
* Cytochrome bc1 complex respiratory unit (M00151)
* Cytochrome c oxidase, prokaryotes (M00155)
* UDP-Glc biosynthesis, Glc => UDP-Glc (M00549)
* Glycine cleavage system (M00621)
* Isoleucine biosynthesis, threonine => 2-oxobutanoate => isoleucine (M00570)
* F-type ATPase, prokaryotes and chloroplasts (M00157)
* Leucine biosynthesis, 2-oxoisovalerate => 2-oxoisocaproate (M00432)
* Fatty acid biosynthesis, initiation (M00082)
* Pyruvate oxidation, pyruvate => acetyl-CoA (M00307)
* beta-Oxidation (M00087)
* Phosphatidylcholine (PC) biosynthesis, PE => PC (M00091)
* Phosphatidylethanolamine (PE) biosynthesis, PA => PS => PE (M00093)
* Arginine biosynthesis, ornithine => arginine (M00844)
* Glycogen biosynthesis, glucose-1P => glycogen/starch (M00854)
* Lipoic acid biosynthesis, plants and bacteria, octanoyl-ACP => dihydrolipoyl-E2/H (M00881)
* Proline degradation, proline => glutamate (M00970)
* Proline metabolism (M00972)
* UDP-GlcNAc biosynthesis, prokaryotes, Fru-6P => UDP-GlcNAc (M00909)
* Adenine ribonucleotide degradation, AMP => Urate (M00958)
* Pyridoxal phosphate biosynthesis, R5P + glyceraldehyde-3P + glutamine => pyridoxal-P (M00916)
* Thiamine salvage pathway, HMP/HET => TMP (M00899)
* UDP-MurNAc biosynthesis, Fru-6P => UDP-MurNAc (M00995)
* UDP-ManNAcA biosynthesis, UDP-GlcNAc => UDP-ManNAcA (M01014)
* GDP-Man biosynthesis, Fru-6P => GDP-Man (M01000)

Related pathways:
* Glycolysis / Gluconeogenesis; Citrate cycle (TCA cycle); Pentose phosphate pathway; Pentose and glucuronate interconversions; Fructose and mannose metabolism; Galactose metabolism; Ascorbate and aldarate metabolism; Fatty acid biosynthesis; Fatty acid degradation; Secondary bile acid biosynthesis; Ubiquinone and other terpenoid-quinone biosynthesis; Oxidative phosphorylation; Arginine biosynthesis; Purine metabolism; Pyrimidine metabolism; Alanine, aspartate and glutamate metabolism; Glycine, serine and threonine metabolism; Monobactam biosynthesis; Cysteine and methionine metabolism; Valine, leucine and isoleucine degradation; Valine, leucine and isoleucine biosynthesis; Lysine biosynthesis; Lysine degradation; Penicillin and cephalosporin biosynthesis; Arginine and proline metabolism; Carbapenem biosynthesis; Histidine metabolism; Tyrosine metabolism; Phenylalanine metabolism; Chlorocyclohexane and chlorobenzene degradation; Benzoate degradation; Fluorobenzoate degradation; Tryptophan metabolism; Phenylalanine, tyrosine and tryptophan biosynthesis; Novobiocin biosynthesis; beta-Alanine metabolism; Taurine and hypotaurine metabolism; Phosphonate and phosphinate metabolism; Selenocompound metabolism; Cyanoamino acid metabolism; D-Amino acid metabolism; Glutathione metabolism; Starch and sucrose metabolism; Other types of O-glycan biosynthesis; Mannose type O-glycan biosynthesis; Amino sugar and nucleotide sugar metabolism; Streptomycin biosynthesis; Polyketide sugar unit biosynthesis; Acarbose and validamycin biosynthesis; Lipopolysaccharide biosynthesis; O-Antigen nucleotide sugar biosynthesis; O-Antigen repeat unit biosynthesis; Exopolysaccharide biosynthesis; Peptidoglycan biosynthesis; Teichoic acid biosynthesis; Glycerolipid metabolism; Inositol phosphate metabolism; Glycerophospholipid metabolism; alpha-Linolenic acid metabolism; Pyruvate metabolism; Xylene degradation; Toluene degradation; Chloroalkane and chloroalkene degradation; Aminobenzoate degradation; Glyoxylate and dicarboxylate metabolism; Nitrotoluene degradation; Propanoate metabolism; Styrene degradation; Butanoate metabolism; C5-Branched dibasic acid metabolism; One carbon pool by folate; Methane metabolism; Carbon fixation by Calvin cycle; Other carbon fixation pathways; Thiamine metabolism; Riboflavin metabolism; Vitamin B6 metabolism; Nicotinate and nicotinamide metabolism; Pantothenate and CoA biosynthesis; Biotin metabolism; Lipoic acid metabolism; Folate biosynthesis; Porphyrin metabolism; Terpenoid backbone biosynthesis; Limonene degradation; Carotenoid biosynthesis; Pinene, camphor and geraniol degradation; Nitrogen metabolism; Sulfur metabolism; Caprolactam degradation; Steroid degradation; Biosynthesis of unsaturated fatty acids; Biosynthesis of vancomycin group antibiotics
